Vitamin B12 metabolism in an organism or community that the file does not name
Subsystem of Pseudogracilibacillus_sp_MAG_01_testmultiplegenomes (TheMEMOLab/SalmonMicrobialGenomeAtlas_SMGA), a genome-scale metabolic model of an organism or community that the file does not name. It holds 8 reactions and 2 genes.

- adenosyl-cobyric acid + 1-Aminopropan-2-ol <=> Adenosyl cobinamide + Water in the cytosol. adenosylcobinamide amidohydrolase, encoded by Pseudogracilibacillus_sp._MAG_01__testmultiplegenomes.RAST.CDS.925.
- Adenosyl cobinamide + ATP => Adenosyl cobinamide phosphate + ADP + proton in the cytosol. Adenosyl cobinamide kinase (EC 2.7.1.156), no gene assigned.
- Adenosyl cobinamide phosphate + GTP + proton => Adenosine-GDP-cobinamide + Diphosphate in the cytosol. Adenosyl cobinamide phosphate guanyltransferase (EC 2.7.7.62), no gene assigned.
- Adenosine-GDP-cobinamide + N1-(alpha-D-ribosyl)-5,6-dimethylbenzimidazole => Adenosylcobalamin + GMP + proton in the cytosol. Adenosylcobalamin 5-phosphate synthase (EC 2.7.8.26), no gene assigned.
- ATP + Cob(I)alamin + proton <=> Adenosylcobalamin + triphosphate(5-) in the cytosol. cob(I)alamin adenosyltransferase (EC 2.5.1.17), encoded by Pseudogracilibacillus_sp._MAG_01__testmultiplegenomes.RAST.CDS.662.
- ATP + Cobinamide + proton <=> Adenosyl cobinamide + triphosphate(5-) in the cytosol. Cobinamide adenyltransferase (EC 2.5.1.17), encoded by Pseudogracilibacillus_sp._MAG_01__testmultiplegenomes.RAST.CDS.662.
- ATP + Cob(I)yrinate a,c diamide + proton => Adenosyl cobyrinate diamide + triphosphate(5-) in the cytosol. cob(I)yrinic acid a,c-diamide adenosyltransferase (EC 2.5.1.17), encoded by Pseudogracilibacillus_sp._MAG_01__testmultiplegenomes.RAST.CDS.662.
- N1-(5-Phospho-alpha-D-ribosyl)-5,6-dimethylbenzimidazole + Water => hydrogenphosphate + N1-(alpha-D-ribosyl)-5,6-dimethylbenzimidazole in the cytosol. alpha-ribazole 5-phosphate phosphatase (EC 3.1.3.73), no gene assigned.